Drug metabolism - other enzymes in an organism or community that the file does not name
Subsystem of SR_LR (itsamit/BovineGut), a genome-scale metabolic model of an organism or community that the file does not name. It holds 4 reactions and 4 genes.
The model file names no subsystems; reactions are grouped by the subsystem or pathway that their identifiers have in BiGG, VMH, KEGG or MetaCyc, so a group may be only a fragment of its pathway.

1. 5 fluorouridine monophosphate diphosphate phospho alpha D ribosyl transferase (rxn11759_c0sr), EC 2.4.2.10
   5-FU + PRPP <-> 5-Fluorouridine monophosphate + PPi  (c0sr)
   Genes: fig|6666666.1104745.peg.1621

2. 5'-deoxy-5-fluorocytidine aminohydrolase (rxn11749_c0sr), EC 3.5.4.5
   5'-Deoxy-5-fluorocytidine + H2O + H+ <-> Doxifluridine + NH3  (c0sr)
   Genes: fig|6666666.1104745.peg.1203

3. 5 fluorouridine monophosphate diphosphate phospho alpha D ribosyl transferase (rxn11759_c0lr), EC 2.4.2.10
   5-FU + PRPP <-> 5-Fluorouridine monophosphate + PPi  (c0lr)
   Genes: fig|6666666.1104740.peg.1013

4. 5'-deoxy-5-fluorocytidine aminohydrolase (rxn11749_c0lr), EC 3.5.4.5
   5'-Deoxy-5-fluorocytidine + H2O + H+ <-> Doxifluridine + NH3  (c0lr)
   Genes: fig|6666666.1104740.peg.121

Genes: fig|6666666.1104745.peg.1621, fig|6666666.1104745.peg.1203, fig|6666666.1104740.peg.1013, fig|6666666.1104740.peg.121